Tepidimicrobiaceae_MAG_01__testmultiplegenomes_RAST_fbamodel_SEED_model (TheMEMOLab/SalmonMicrobialGenomeAtlas_SMGA): Nicotinate and nicotinamide metabolism
Organism: an organism or community that the file does not name
13 reactions and 11 genes.
The model file names no subsystems; reactions are grouped by the subsystem or pathway that their identifiers have in BiGG, VMH, KEGG or MetaCyc, so a group may be only a fragment of its pathway.

1. ATP:NAD+ 2'-phosphotransferase (rxn00077_c0), EC 2.7.1.23
   ATP + NAD <=> NADP + ADP + H+  (cytosol_0)
   Genes: Tepidimicrobiaceae_MAG_01__testmultiplegenomes.RAST.CDS.988

2. NAD+ phosphohydrolase (rxn00076_c0), EC 3.6.1.22, 3.6.1.9
   NAD + H2O => 2 H+ + Nicotinamide ribonucleotide + AMP  (cytosol_0)
   Genes: unknown gene

3. Nicotinamide ribonucleotide phosphohydrolase (rxn01670_c0), EC 3.1.3.5
   H2O + Nicotinamide ribonucleotide => Phosphate + N-Ribosylnicotinamide  (cytosol_0)
   Genes: Tepidimicrobiaceae_MAG_01__testmultiplegenomes.RAST.CDS.1743

4. N-Ribosylnicotinamide:orthophosphate ribosyltransferase (rxn01646_c0), EC 2.4.2.1
   Phosphate + N-Ribosylnicotinamide <=> H+ + Nicotinamide + Ribose 1-phosphate  (cytosol_0)
   Genes: Tepidimicrobiaceae_MAG_01__testmultiplegenomes.RAST.CDS.1180 or Tepidimicrobiaceae_MAG_01__testmultiplegenomes.RAST.CDS.1053

5. Nicotinamide amidohydrolase (rxn00938_c0), EC 3.5.1.19, 3.5.1.4
   H2O + Nicotinamide => NH3 + Niacin  (cytosol_0)
   Genes: Tepidimicrobiaceae_MAG_01__testmultiplegenomes.RAST.CDS.1337 or Tepidimicrobiaceae_MAG_01__testmultiplegenomes.RAST.CDS.1336 or Tepidimicrobiaceae_MAG_01__testmultiplegenomes.RAST.CDS.231

6. nicotinic acid mononucleotide pyrophosphorylase (rxn08981_c0), EC 2.4.2.11, 6.3.4.21
   H2O + ATP + PRPP + Niacin => ADP + Phosphate + PPi + H+ + Nicotinate ribonucleotide  (cytosol_0)
   Genes: Tepidimicrobiaceae_MAG_01__testmultiplegenomes.RAST.CDS.869

7. Nicotinate D-ribonucleotide phosphohydrolase (rxn02400_c0), EC 3.1.3.5
   H2O + Nicotinate ribonucleotide => Phosphate + Nicotinate D-ribonucleoside  (cytosol_0)
   Genes: Tepidimicrobiaceae_MAG_01__testmultiplegenomes.RAST.CDS.1743

8. Nicotinate D-ribonucleoside:orthophosphate ribosyltransferase (rxn01647_c0), EC 2.4.2.1
   Phosphate + Nicotinate D-ribonucleoside <=> H+ + Niacin + Ribose 1-phosphate  (cytosol_0)
   Genes: Tepidimicrobiaceae_MAG_01__testmultiplegenomes.RAST.CDS.1053 or Tepidimicrobiaceae_MAG_01__testmultiplegenomes.RAST.CDS.1180

9. Nicotinate D ribonucleotide diphosphate phosphoribosyltransferase (rxn01265_c0), EC 2.4.2.11
   PPi + Nicotinate ribonucleotide <=> PRPP + Niacin  (cytosol_0)
   Genes: Tepidimicrobiaceae_MAG_01__testmultiplegenomes.RAST.CDS.869

10. Nicotinamide-D-ribonucleotide amidohydrolase (rxn01669_c0), EC 3.5.1.42
   H2O + Nicotinamide ribonucleotide <=> NH3 + Nicotinate ribonucleotide  (cytosol_0)
   Genes: Tepidimicrobiaceae_MAG_01__testmultiplegenomes.RAST.CDS.1400

11. ATP:nicotinamide-nucleotide adenylyltransferase (rxn02155_c0), EC 2.7.7.1, 2.7.7.18
   ATP + Nicotinate ribonucleotide <=> PPi + Deamido-NAD  (cytosol_0)
   Genes: Tepidimicrobiaceae_MAG_01__testmultiplegenomes.RAST.CDS.1931

12. deamido NAD plus ammonia ligase AMP forming (rxn00138_c0), EC 6.3.1.5, 6.3.5.1
   ATP + NH3 + Deamido-NAD => NAD + PPi + AMP + 2 H+  (cytosol_0)
   Genes: Tepidimicrobiaceae_MAG_01__testmultiplegenomes.RAST.CDS.1003

13. ATP:nicotinamide-nucleotide adenylyltransferase (rxn00105_c0), EC 2.7.7.1, 2.7.7.18
   ATP + Nicotinamide ribonucleotide => NAD + PPi  (cytosol_0)
   Genes: Tepidimicrobiaceae_MAG_01__testmultiplegenomes.RAST.CDS.1931